A KEGG organism pathway
Organism: Clostridium cf. saccharolyticum K10 (Prokaryotes > Bacteria > Clostridia > Lacrimispora)
Genes are placed on KEGG's reference pathway by orthology. The organism may not use every step.

Reaction sequence 1
Step 1: D-Glucose 1-phosphate => dTDP-glucose. dTTP + D-Glucose 1-phosphate <=> Diphosphate + dTDP-glucose (R02328, EC 2.7.7.24). Catalysed by glucose-1-phosphate thymidylyltransferase: CLS_36560.
Step 2: dTDP-glucose => dTDP-4-oxo-6-deoxy-D-glucose. dTDP-glucose <=> dTDP-4-oxo-6-deoxy-D-glucose + H2O (R06513, EC 4.2.1.46). Catalysed by dTDP-glucose 4,6-dehydratase: CLS_36570.
Step 3: dTDP-4-oxo-6-deoxy-D-glucose <=> dTDP-4-dehydro-beta-L-rhamnose (R06514, EC 5.1.3.13). Catalysed by dTDP-4-dehydrorhamnose 3,5-epimerase: CLS_11640.
Step 4: dTDP-4-dehydro-beta-L-rhamnose => dTDP-L-rhamnose. dTDP-L-rhamnose + NADP+ <=> dTDP-4-dehydro-beta-L-rhamnose + NADPH + H+ (R02777, EC 1.1.1.133). Catalysed by dTDP-4-dehydrorhamnose reductase: CLS_36580.

Reaction sequence 2
Step 1: UDP-glucose => UDP-glucuronate. UDP-glucose + H2O + 2 NAD+ <=> UDP-glucuronate + 2 NADH + 2 H+ (R00286, EC 1.1.1.22). Catalysed by UDPglucose 6-dehydrogenase: CLS_25730.
Step 2: UDP-glucuronate <=> UDP-D-galacturonate (R01385, EC 5.1.3.6). Catalysed by UDP-glucuronate 4-epimerase: CLS_25740.

Reaction sequence 3 (genes listed for only part of it)
Step 1: D-Fructose 6-phosphate => D-Glucosamine 6-phosphate. L-Glutamine + D-Fructose 6-phosphate <=> L-Glutamate + D-Glucosamine 6-phosphate (R00768, EC 2.6.1.16). Catalysed by glutamine---fructose-6-phosphate transaminase (isomerizing): CLS_24210.
Step 2: D-Glucosamine 6-phosphate => alpha-D-Glucosamine 1-phosphate. alpha-D-Glucosamine 1-phosphate <=> D-Glucosamine 6-phosphate (R02060, EC 5.4.2.10). Catalysed by phosphoglucosamine mutase: CLS_36590.
Step 3: alpha-D-Glucosamine 1-phosphate => N-Acetyl-alpha-D-glucosamine 1-phosphate. Acetyl-CoA + alpha-D-Glucosamine 1-phosphate <=> CoA + N-Acetyl-alpha-D-glucosamine 1-phosphate (R05332, EC 2.3.1.157). Catalysed by glucosamine-1-phosphate N-acetyltransferase: CLS_27920.
Step 4: N-Acetyl-alpha-D-glucosamine 1-phosphate => UDP-N-acetyl-alpha-D-glucosamine. Reaction R00416. No gene is listed for this step.
Step 5: UDP-N-acetyl-alpha-D-glucosamine => UDP-N-acetyl-3-(1-carboxyvinyl)-D-glucosamine. Phosphoenolpyruvate + UDP-N-acetyl-alpha-D-glucosamine <=> UDP-N-acetyl-3-(1-carboxyvinyl)-D-glucosamine + Orthophosphate (R00660, EC 2.5.1.7). Catalysed by UDP-N-acetylglucosamine 1-carboxyvinyltransferase: CLS_10440.
Step 6: UDP-N-acetyl-3-(1-carboxyvinyl)-D-glucosamine => UDP-N-acetylmuramate. UDP-N-acetylmuramate + NAD+ <=> UDP-N-acetyl-3-(1-carboxyvinyl)-D-glucosamine + NADH + H+ (R03191, EC 1.3.1.98). Catalysed by UDP-N-acetylmuramate dehydrogenase: CLS_15780. Alternatively: UDP-N-acetylmuramate + NADP+ <=> UDP-N-acetyl-3-(1-carboxyvinyl)-D-glucosamine + NADPH + H+ (R03192, EC 1.3.1.98). Catalysed by UDP-N-acetylmuramate dehydrogenase: CLS_15780.

Reaction sequence 4 (genes listed for only part of it)
Step 1: D-Glucose 1-phosphate => CDP-glucose. CTP + D-Glucose 1-phosphate <=> Diphosphate + CDP-glucose (R00956, EC 2.7.7.33). Catalysed by glucose-1-phosphate cytidylyltransferase: CLS_35580.
Step 2: CDP-glucose => CDP-4-dehydro-6-deoxy-D-glucose. CDP-glucose <=> CDP-4-dehydro-6-deoxy-D-glucose + H2O (R02426, EC 4.2.1.45). Catalysed by CDP-glucose 4,6-dehydratase: CLS_35590.
Step 3: CDP-4-dehydro-6-deoxy-D-glucose => CDP-4-dehydro-3,6-dideoxy-D-glucose. CDP-4-dehydro-3,6-dideoxy-D-glucose + NAD+ + H2O <=> CDP-4-dehydro-6-deoxy-D-glucose + NADH + H+ (R03391, EC 1.17.1.1). Catalysed by CDP-4-dehydro-6-deoxyglucose reductase, E1: CLS_35600. Alternatively: CDP-4-dehydro-3,6-dideoxy-D-glucose + NADP+ + H2O <=> CDP-4-dehydro-6-deoxy-D-glucose + NADPH + H+ (R03392, EC 1.17.1.1). Catalysed by CDP-4-dehydro-6-deoxyglucose reductase, E1: CLS_35600.
Step 4: CDP-4-dehydro-3,6-dideoxy-D-glucose => CDP-abequose. Reaction R08711. No gene is listed for this step.

Reaction sequence 5 (genes listed for only part of it)
Step 1: Sedoheptulose 7-phosphate <=> D-glycero-alpha-D-manno-Heptose 7-phosphate (R09769, EC 5.3.1.28). Catalysed by D-sedoheptulose 7-phosphate isomerase: CLS_35550.
Step 2: D-glycero-alpha-D-manno-Heptose 7-phosphate => D-glycero-alpha-D-manno-Heptose 1,7-bisphosphate. D-glycero-alpha-D-manno-Heptose 7-phosphate + ATP <=> D-glycero-alpha-D-manno-Heptose 1,7-bisphosphate + ADP (R09770, EC 2.7.1.168). Catalysed by D-glycero-alpha-D-manno-heptose-7-phosphate kinase: CLS_35520.
Step 3: D-glycero-alpha-D-manno-Heptose 1,7-bisphosphate => D-glycero-alpha-D-manno-Heptose 1-phosphate. Reaction R09771. No gene is listed for this step.
Step 4: D-glycero-alpha-D-manno-Heptose 1-phosphate => GDP-D-glycero-alpha-D-manno-heptose. D-glycero-alpha-D-manno-Heptose 1-phosphate + GTP <=> GDP-D-glycero-alpha-D-manno-heptose + Diphosphate (R09772, EC 2.7.7.71). Catalysed by D-glycero-alpha-D-manno-heptose 1-phosphate guanylyltransferase: CLS_35510.

Reaction sequence 6 (genes listed for only part of it)
Step 1: alpha-D-Glucose => alpha-D-Glucose 6-phosphate. ATP + alpha-D-Glucose <=> ADP + alpha-D-Glucose 6-phosphate (R01786, EC 2.7.1.2). Catalysed by glucokinase: CLS_00300, CLS_19690.
Step 2: alpha-D-Glucose 6-phosphate => D-Glucose 1-phosphate. D-Glucose 1-phosphate <=> alpha-D-Glucose 6-phosphate (R00959, EC 5.4.2.2). Catalysed by phosphoglucomutase: CLS_36150.
Step 3: D-Glucose 1-phosphate => UDP-glucose. Reaction R00289. No gene is listed for this step.

Further reactions
  Sedoheptulose 7-phosphate <=> D-glycero-beta-D-manno-Heptose 7-phosphate (R05645, EC 5.3.1.28). Catalysed by D-sedoheptulose 7-phosphate isomerase: CLS_35550.
  3-Deoxy-D-manno-octulosonate => CMP-3-deoxy-D-manno-octulosonate. CTP + 3-Deoxy-D-manno-octulosonate <=> Diphosphate + CMP-3-deoxy-D-manno-octulosonate (R03351, EC 2.7.7.38). Catalysed by 3-deoxy-manno-octulosonate cytidylyltransferase (CMP-KDO synthetase): CLS_02710.
  UDP-2-acetamido-2,6-dideoxy-beta-L-talose <=> UDP-N-acetyl-beta-L-fucosamine (R10676, EC 5.1.3.28). Catalysed by UDP-N-acetyl-L-fucosamine synthase: CLS_28760.
  UDP-glucuronate => UDP-D-xylose. UDP-glucuronate <=> UDP-D-xylose + CO2 (R01384, EC 4.1.1.35). Catalysed by UDP-glucuronate decarboxylase: CLS_28810.
  alpha-D-Galactose 1-phosphate => UDP-alpha-D-galactose. UDP-glucose + alpha-D-Galactose 1-phosphate <=> D-Glucose 1-phosphate + UDP-alpha-D-galactose (R00955, EC 2.7.7.12). Catalysed by UDPglucose--hexose-1-phosphate uridylyltransferase: CLS_19080.
  UDP-alpha-D-galactose <=> UDP-alpha-D-galactofuranose (R00505, EC 5.4.99.9). Catalysed by UDP-galactopyranose mutase: CLS_11530.
  D-Glucose 1-phosphate => ADP-glucose. ATP + D-Glucose 1-phosphate <=> Diphosphate + ADP-glucose (R00948, EC 2.7.7.27). Catalysed by glucose-1-phosphate adenylyltransferase: CLS_00830.
  alpha-D-Glucose 6-phosphate <=> D-Fructose 6-phosphate (R13199, EC 5.3.1.9). Catalysed by glucose-6-phosphate isomerase: CLS_00200.
  UDP-L-arabinose <=> UDP-L-arabinofuranose (R09009, EC 5.4.99.9). Catalysed by UDP-galactopyranose mutase: CLS_11530.
  D-Fructose => D-Fructose 6-phosphate. ATP + D-Fructose <=> ADP + D-Fructose 6-phosphate (R00760, EC 2.7.1.4). Catalysed by fructokinase: CLS_19710.

The pathway described above: Biosynthesis of nucleotide sugars - Clostridium cf. saccharolyticum K10
KEGG pathway cso01250
Class: Pathway map

Modules complete in this genome
  dTDP-L-Rha biosynthesis, Glc-1P => dTDP-L-Rha (M00793)
  UDP-GlcA/GalA biosynthesis, UDP-Glc => UDP-GlcA => UDP-GalA (M00999)
